Histidine metabolism in Pseudomonas aeruginosa
Subsystem of Pseudomonas_aeruginosa_RMI_SEED_model (liaochen1988/Source_code_for_Pseudomonas_Metabolomics_Paper), a genome-scale metabolic model of Pseudomonas aeruginosa. It holds 20 reactions and 32 genes.
The model file names no subsystems; reactions are grouped by the subsystem or pathway that their identifiers have in BiGG, VMH, KEGG or MetaCyc, so a group may be only a fragment of its pathway.

- 2-Oxoglutarate + L-histidinol-phosphate <=> L-Glutamate + imidazole acetol-phosphate in the cytosol_0. 5-Amino-2-oxopentanoate:2-oxoglutarate aminotransferase (EC 2.6.1.9), encoded by fig|287.6626.peg.3437 and fig|287.6626.peg.1972.
- H2O + N-Formyl-L-glutamate <=> L-Glutamate + Formate in the cytosol_0. N-Formyl-L-glutamate amidohydrolase (EC 3.5.1.68), encoded by fig|287.6626.peg.5996.
- L-Glutamate + Formamide => H2O + N-Formimino-L-glutamate in the cytosol_0. N-Formimino-L-glutamate formiminohydrolase (EC 3.5.3.8), encoded by fig|287.6626.peg.1962 or fig|287.6626.peg.5750.
- H2O + N-Formimino-L-glutamate <=> NH3 + N-Formyl-L-glutamate in the cytosol_0. N-Formimino-L-glutamate iminohydrolase (EC 3.5.3.13), encoded by fig|287.6626.peg.6011.
- L-Glutamate + 5-Formiminotetrahydrofolate <=> Tetrahydrofolate + N-Formimino-L-glutamate in the cytosol_0. 5-Formiminotetrahydrofolate:L-glutamate N-formiminotransferase (EC 2.1.2.5), encoded by fig|287.6626.peg.18.
- H2O + N-Formyl-L-aspartate <=> L-Aspartate + Formate in the cytosol_0. N-Formyl-L-aspartate amidohydrolase (EC 3.5.1.15, 3.5.1.8), encoded by fig|287.6626.peg.5816.
- ATP + PRPP => PPi + H+ + Phosphoribosyl-ATP in the cytosol_0. 1 5 phospho D ribosyl ATP diphosphate phospho alpha D ribosyl transferase (EC 2.4.2.17), encoded by unknown gene and fig|287.6626.peg.5837.
- H2O + Phosphoribosyl-ATP => PPi + 2 H+ + Phosphoribosyl-AMP in the cytosol_0. Phosphoribosyl-ATP pyrophosphohydrolase (EC 3.6.1.31), encoded by fig|287.6626.peg.5971 and fig|287.6626.peg.5972.
- H2O + Phosphoribosyl-AMP <=> phosphoribosylformiminoaicar-phosphate in the cytosol_0. 1-(5-phospho-D-ribosyl)-AMP 1,6-hydrolase (EC 3.5.4.19), encoded by (fig|287.6626.peg.5972 and fig|287.6626.peg.5971) or fig|287.6626.peg.4823.
- H+ + phosphoribosylformiminoaicar-phosphate <=> phosphoribulosylformimino-AICAR-phosphate in the cytosol_0. N 5 Phospho D ribosylformimino 5 amino 1 5 phospho D ribosyl 4 imidazolecarboxamide ketol isomerase (EC 5.3.1.16), encoded by fig|287.6626.peg.6046.
- L-Glutamine + phosphoribulosylformimino-AICAR-phosphate => L-Glutamate + 2 H+ + D-erythro-imidazol-glycerol-phosphate + AICAR in the cytosol_0. Imidazole-glycerol-3-phosphate synthase (EC 2.4.2.-, 4.1.3.-, 4.3.2.10), encoded by fig|287.6626.peg.6045 and unknown gene.
- D-erythro-imidazol-glycerol-phosphate => H2O + imidazole acetol-phosphate in the cytosol_0. D-erythro-1-(Imidazol-4-yl)glycerol 3-phosphate hydro-lyase (EC 4.2.1.19), encoded by fig|287.6626.peg.6049 or fig|287.6626.peg.424.
- H2O + L-histidinol-phosphate => Phosphate + L-Histidinol in the cytosol_0. L-Histidinol-phosphate phosphohydrolase (EC 3.1.3.15), encoded by fig|287.6626.peg.5375 or fig|287.6626.peg.6.
- NAD + L-Histidinol <=> NADH + H+ + L-Histidinal in the cytosol_0. L-Histidinol:NAD+ oxidoreductase (EC 1.1.1.23), encoded by fig|287.6626.peg.3438 or fig|287.6626.peg.3438.
- H2O + NAD + L-Histidinal => NADH + 2 H+ + L-Histidine in the cytosol_0. L-Histidinal:NAD+ oxidoreductase (EC 1.1.1.23), encoded by fig|287.6626.peg.3438 or fig|287.6626.peg.3438.
- L-Histidine => NH3 + Urocanate in the cytosol_0. L histidine ammonia lyase urocanate forming (EC 4.3.1.3), encoded by fig|287.6626.peg.5998 or fig|287.6626.peg.6003.
- H+ + 4-Imidazolone-5-propanoate <=> H2O + Urocanate in the cytosol_0. 4,5-Dihydro-4-oxo-5-imidazolepropanoate hydro-lyase (EC 4.2.1.49), encoded by fig|287.6626.peg.6005.
- H+ + L-Histidine <=> CO2 + Histamine in the cytosol_0. L histidine carboxy lyase histamine forming (EC 4.1.1.22, 4.1.1.28), encoded by fig|287.6626.peg.1369.
- H2O + H+ + 4-Imidazolone-5-propanoate => N-Formimino-L-glutamate in the cytosol_0. 4-imidazolone-5-propanoate amidohydrolase (EC 3.5.2.7), encoded by fig|287.6626.peg.5997.
- H2O + NAD + Imidazole acetaldehyde => NADH + 2 H+ + 4-Imidazoleacetate in the cytosol_0. Imidazole acetaldehyde:NAD+ oxidoreductase (EC 1.2.1.3), encoded by fig|287.6626.peg.235 or fig|287.6626.peg.4064 or fig|287.6626.peg.6233 or fig|287.6626.peg.784 or fig|287.6626.peg.3909 or fig|287.6626.peg.389 or fig|287.6626.peg.1018 or fig|287.6626.peg.4065.

Genes: fig|287.6626.peg.3437, fig|287.6626.peg.1972, fig|287.6626.peg.5998, fig|287.6626.peg.6003, fig|287.6626.peg.6011, fig|287.6626.peg.5837, fig|287.6626.peg.5375, fig|287.6626.peg.6, fig|287.6626.peg.3438, fig|287.6626.peg.5996, fig|287.6626.peg.5972, fig|287.6626.peg.5971, fig|287.6626.peg.4823, fig|287.6626.peg.6046, fig|287.6626.peg.5997, fig|287.6626.peg.5816, fig|287.6626.peg.6045, fig|287.6626.peg.235, fig|287.6626.peg.4064, fig|287.6626.peg.6233, fig|287.6626.peg.784, fig|287.6626.peg.3909, fig|287.6626.peg.389, fig|287.6626.peg.1018, fig|287.6626.peg.4065, fig|287.6626.peg.1962, fig|287.6626.peg.5750, fig|287.6626.peg.6005, fig|287.6626.peg.1369, fig|287.6626.peg.6049, fig|287.6626.peg.424, fig|287.6626.peg.18